One subsystem of SRR9220806.asm1 (Gibbons-Lab/2021_microbiome_course_data), a genome-scale metabolic model of an organism or community that the file does not name: 5 reactions and 3 genes.
The model file names no subsystems; reactions are grouped by the subsystem or pathway that their identifiers have in BiGG, VMH, KEGG or MetaCyc, so a group may be only a fragment of its pathway.

1. CELBt2
   Cellobiose [extracellular space] + H+ [extracellular space] => Cellobiose [cytosol] + H+ [cytosol]
   Genes: k141_12_69

2. GALt2_3
   Beta D-Galactose [extracellular space] + H+ [extracellular space] => Beta D-Galactose [cytosol] + H+ [cytosol]
   Genes: k141_12_69

3. GLCAt2
   Alpha D-glucose [extracellular space] + H+ [extracellular space] => Alpha D-glucose [cytosol] + H+ [cytosol]
   Genes: k141_12_69

4. D sorbitol transport in via proton symport
   H+ [extracellular space] + D-Sorbitol [extracellular space] => H+ [cytosol] + D-Sorbitol [cytosol]
   Genes: k141_12_69 or k141_7_10
   MetaNetX MNXR104291

5. XANt3
   Uracil [extracellular space] + Xanthine [extracellular space] => Uracil [cytosol] + Xanthine [cytosol]
   Genes: k141_14_22

Genes: k141_12_69, k141_7_10, k141_14_22

Subsystem: Secondary transporters